Atrazine degradation - Burkholderia cenocepacia DWS 37E-2
KEGG pathway bcew00791
Organism: Burkholderia cenocepacia DWS 37E-2 (Prokaryotes > Bacteria > Betaproteobacteria > Burkholderia)
Genes are placed on KEGG's reference pathway by orthology. The organism may not use every step.
Only part of this genome's gene assignments is listed here.
Class: Metabolism > Xenobiotics biodegradation and metabolism

## Reactions
* Urea => CO2. Urea + H2O <=> CO2 + 2 Ammonia (R00131, EC 3.5.1.5). Catalysed by urease subunit alpha: ureC (DM40_1571); urease subunit beta: ureB (DM40_1572); urease subunit gamma: ureA (DM40_1573).
* Urea => Urea-1-carboxylate. ATP + Urea + HCO3- <=> ADP + Orthophosphate + Urea-1-carboxylate (R00774, EC 6.3.4.6). Catalysed by urea/guanidine carboxylase: uca (DM40_5322).
* Urea-1-carboxylate => CO2. Urea-1-carboxylate + H2O <=> 2 CO2 + 2 Ammonia (R00005, EC 3.5.1.54). Catalysed by allophanate hydrolase: atzF (DM40_5321).
* Urea => HCO3-. Urea + 2 H2O <=> HCO3- + 2 Ammonia (R13420, EC 3.5.1.5). Catalysed by urease subunit alpha: ureC; urease subunit beta: ureB; urease subunit gamma: ureA.
* Biuret => Urea-1-carboxylate. Biuret + H2O <=> Urea-1-carboxylate + Ammonia (R05563, EC 3.5.1.84). Catalysed by biuret amidohydrolase: DM40_4913.
* ATP + Guanidine + HCO3- <=> ADP + Orthophosphate + Carboxyguanidine (R13626, EC 6.3.4.26). Catalysed by urea/guanidine carboxylase: uca.
* Carboxyguanidine + H2O <=> Urea-1-carboxylate + Ammonia (R13628, EC 3.5.1.140). Catalysed by carboxyguanidine deiminase: DM40_5324; carboxyguanidine deiminase: DM40_5323.
